One subsystem of Path2Models BMID000000142836, a genome-scale metabolic model of Clostridium botulinum (strain H04402 065 / Type A5): 4 reactions and 4 genes.
The model assigns no subsystems; reactions are grouped by the KEGG pathway of their KEGG reaction, so a group may be only a fragment of its pathway. Arrows are two-way because the pipeline did not curate directions.

1. Acetyl-CoA:acetyl-CoA C-acetyltransferase, EC 2.3.1.16, 2.3.1.9
   CoA + acetoacetyl-CoA(4-) <=> 2 acetyl-CoA(4-)  (intracellular)
   Genes: H04402_03288

2. acetaldehyde:NAD+ oxidoreductase (CoA-acetylating), EC 1.2.1.10
   H(+) + NADH(2-) + acetyl-CoA(4-) <=> CoA + acetaldehyde + NAD(+)  (intracellular)
   Genes: H04402_00353

3. (S)-3-Hydroxybutanoyl-CoA:NADP+ oxidoreductase, EC 1.1.1.157, 1.1.1.35
   H(+) + acetoacetyl-CoA(4-) + NADPH <=> (S)-3-hydroxybutanoyl-CoA(4-) + NADP(+)  (intracellular)
   Genes: H04402_03289

4. (S)-3-Hydroxybutanoyl-CoA hydro-lyase, EC 4.2.1.-, 4.2.1.116, 4.2.1.17, 4.2.1.55
   H2O + crotonoyl-CoA(4-) <=> (S)-3-hydroxybutanoyl-CoA(4-)  (intracellular)
   Genes: H04402_03290

Genes: H04402_03288, H04402_03289, H04402_00353, H04402_03290

Subsystem: Benzoate degradation